Pathway: Biosynthesis of secondary metabolites - Aeromonas hydrophila subsp. hydrophila AL09-71 (part 2 of 3)
KEGG pathway ahr01110
Organism: Aeromonas hydrophila subsp. hydrophila AL09-71 (Prokaryotes > Bacteria > other Gammaproteobacteria > Aeromonas)
Derived from the reference map by orthology, which does not show that the pathway is active here.

## C5 isoprenoid biosynthesis, non-mevalonate pathway (module M00096, partly present)
1) D-Glyceraldehyde 3-phosphate + Pyruvate <=> 1-Deoxy-D-xylulose 5-phosphate. Pyruvate + D-Glyceraldehyde 3-phosphate <=> 1-Deoxy-D-xylulose 5-phosphate + CO2 (R05636, EC 2.2.1.7). Catalysed by 1-deoxy-D-xylulose-5-phosphate synthase: V428_18410.
2) 1-Deoxy-D-xylulose 5-phosphate <=> 2-C-Methyl-D-erythritol 4-phosphate. 2-C-Methyl-D-erythritol 4-phosphate + NADP+ <=> 1-Deoxy-D-xylulose 5-phosphate + NADPH + H+ (R05688, EC 1.1.1.267). Catalysed by 1-deoxy-D-xylulose-5-phosphate reductoisomerase: V428_06500.
3) 2-C-Methyl-D-erythritol 4-phosphate <=> 4-(Cytidine 5'-diphospho)-2-C-methyl-D-erythritol. 2-C-Methyl-D-erythritol 4-phosphate + CTP <=> 4-(Cytidine 5'-diphospho)-2-C-methyl-D-erythritol + Diphosphate (R05633, EC 2.7.7.60). Catalysed by 2-C-methyl-D-erythritol 4-phosphate cytidylyltransferase: V428_04380.
4) 4-(Cytidine 5'-diphospho)-2-C-methyl-D-erythritol <=> 2-Phospho-4-(cytidine 5'-diphospho)-2-C-methyl-D-erythritol. 4-(Cytidine 5'-diphospho)-2-C-methyl-D-erythritol + ATP <=> 2-Phospho-4-(cytidine 5'-diphospho)-2-C-methyl-D-erythritol + ADP (R05634, EC 2.7.1.148). Catalysed by 4-diphosphocytidyl-2-C-methyl-D-erythritol kinase: V428_17565.
5) 2-Phospho-4-(cytidine 5'-diphospho)-2-C-methyl-D-erythritol <=> 2-C-Methyl-D-erythritol 2,4-cyclodiphosphate. 2-Phospho-4-(cytidine 5'-diphospho)-2-C-methyl-D-erythritol <=> 2-C-Methyl-D-erythritol 2,4-cyclodiphosphate + CMP (R05637, EC 4.6.1.12). Catalysed by 2-C-methyl-D-erythritol 2,4-cyclodiphosphate synthase: ispF (V428_04385).
6) 2-C-Methyl-D-erythritol 2,4-cyclodiphosphate <=> 1-Hydroxy-2-methyl-2-butenyl 4-diphosphate. 2-C-Methyl-D-erythritol 2,4-cyclodiphosphate + 2 Reduced ferredoxin <=> 1-Hydroxy-2-methyl-2-butenyl 4-diphosphate + H2O + 2 Oxidized ferredoxin (R08689, EC 1.17.7.1). Catalysed by (E)-4-hydroxy-3-methylbut-2-enyl-diphosphate synthase: V428_09960. Alternatively: 1-Hydroxy-2-methyl-2-butenyl 4-diphosphate + H2O + Oxidized flavodoxin <=> 2-C-Methyl-D-erythritol 2,4-cyclodiphosphate + Reduced flavodoxin (R10859, EC 1.17.7.3). Catalysed by (E)-4-hydroxy-3-methylbut-2-enyl-diphosphate synthase: V428_09960.
7) 1-Hydroxy-2-methyl-2-butenyl 4-diphosphate <=> Isopentenyl diphosphate. 1-Hydroxy-2-methyl-2-butenyl 4-diphosphate + 2 Reduced ferredoxin + 2 H+ <=> Isopentenyl diphosphate + 2 Oxidized ferredoxin + H2O (R05884, EC 1.17.7.4). Catalysed by 4-hydroxy-3-methylbut-2-en-1-yl diphosphate reductase: ispH (V428_03670).
8) Isopentenyl diphosphate <=> Dimethylallyl diphosphate. Reaction R01123. No gene is listed for this step.

## Lysine biosynthesis, DAP aminotransferase pathway, aspartate => lysine (module M00527, partly present)
1) L-Aspartate <=> 4-Phospho-L-aspartate. Reaction R00480 (V428_14145, V428_20575, thrA, V428_03170), as in step 1 of module M00018.
2) 4-Phospho-L-aspartate <=> L-Aspartate 4-semialdehyde. Reaction R02291 (V428_10800, V428_14710), as in step 2 of module M00018.
3) L-Aspartate 4-semialdehyde <=> (2S,4S)-4-Hydroxy-2,3,4,5-tetrahydrodipicolinate. L-Aspartate 4-semialdehyde + Pyruvate <=> (2S,4S)-4-Hydroxy-2,3,4,5-tetrahydrodipicolinate + H2O (R10147, EC 4.3.3.7). Catalysed by 4-hydroxy-tetrahydrodipicolinate synthase: V428_04755, V428_21025.
4) (2S,4S)-4-Hydroxy-2,3,4,5-tetrahydrodipicolinate <=> 2,3,4,5-Tetrahydrodipicolinate. 2,3,4,5-Tetrahydrodipicolinate + NAD+ + H2O <=> (2S,4S)-4-Hydroxy-2,3,4,5-tetrahydrodipicolinate + NADH + H+ (R04198, EC 1.17.1.8). Catalysed by 4-hydroxy-tetrahydrodipicolinate reductase: V428_14975. Alternatively: 2,3,4,5-Tetrahydrodipicolinate + NADP+ + H2O <=> (2S,4S)-4-Hydroxy-2,3,4,5-tetrahydrodipicolinate + NADPH + H+ (R04199, EC 1.17.1.8). Catalysed by 4-hydroxy-tetrahydrodipicolinate reductase: V428_14975.
5) 2,3,4,5-Tetrahydrodipicolinate <=> LL-2,6-Diaminoheptanedioate. Reaction R07613. No gene is listed for this step.
6) LL-2,6-Diaminoheptanedioate <=> meso-2,6-Diaminoheptanedioate (R02735, EC 5.1.1.7). Catalysed by diaminopimelate epimerase: dapF (V428_02585).
7) meso-2,6-Diaminoheptanedioate <=> L-Lysine. meso-2,6-Diaminoheptanedioate <=> L-Lysine + CO2 (R00451, EC 4.1.1.20). Catalysed by diaminopimelate decarboxylase: V428_02580.

## Pantothenate biosynthesis, valine/L-aspartate => pantothenate (module M00119, partly present)
1) L-Valine <=> 3-Methyl-2-oxobutanoic acid. Reaction R01214 (V428_22885), as in step 5 of module M00019.
2) 3-Methyl-2-oxobutanoic acid <=> 2-Dehydropantoate. 5,10-Methylenetetrahydrofolate + 3-Methyl-2-oxobutanoic acid + H2O <=> Tetrahydrofolate + 2-Dehydropantoate (R01226, EC 2.1.2.11). Catalysed by 3-methyl-2-oxobutanoate hydroxymethyltransferase: panB (V428_19470).
3) 2-Dehydropantoate <=> (R)-Pantoate. (R)-Pantoate + NADP+ <=> 2-Dehydropantoate + NADPH + H+ (R02472, EC 1.1.1.169). Catalysed by 2-dehydropantoate 2-reductase: V428_06235.
4) New starting compound: L-Aspartate <=> beta-Alanine. L-Aspartate <=> beta-Alanine + CO2 (R00489, EC 4.1.1.15). Catalysed by glutamate decarboxylase: V428_19250.
5) (R)-Pantoate + beta-Alanine <=> Pantothenate. ATP + (R)-Pantoate + beta-Alanine <=> AMP + Diphosphate + Pantothenate (R02473, EC 6.3.2.1). Catalysed by pantoate--beta-alanine ligase: panC (V428_19475).

## Ornithine-ammonia cycle (module M00978, partly present)
1) Ammonia <=> L-Glutamine. ATP + L-Glutamate + Ammonia <=> ADP + Orthophosphate + L-Glutamine (R00253, EC 6.3.1.2). Catalysed by glutamine synthetase: glnA (V428_01475), V428_22765.
2) L-Glutamine <=> Carbamoyl phosphate. 2 ATP + L-Glutamine + HCO3- + H2O <=> 2 ADP + Orthophosphate + L-Glutamate + Carbamoyl phosphate (R00575, EC 6.3.5.5). Catalysed by carbamoyl-phosphate synthase large subunit: carB (V428_14965); carbamoyl-phosphate synthase small subunit: V428_14970.
3) Carbamoyl phosphate <=> L-Citrulline. Carbamoyl phosphate + L-Ornithine <=> Orthophosphate + L-Citrulline (R01398, EC 2.1.3.3). Catalysed by ornithine carbamoyltransferase: V428_03200, V428_22515.
4) L-Citrulline <=> N-(L-Arginino)succinate. ATP + L-Citrulline + L-Aspartate <=> AMP + Diphosphate + N-(L-Arginino)succinate (R01954, EC 6.3.4.5). Catalysed by argininosuccinate synthase: V428_03205.
5) N-(L-Arginino)succinate <=> L-Arginine. N-(L-Arginino)succinate <=> Fumarate + L-Arginine (R01086, EC 4.3.2.1). Catalysed by argininosuccinate lyase: V428_03210.
6) L-Arginine <=> CO2 + Ammonia. Reaction R13308. No gene is listed for this step.

## Trehalose biosynthesis, D-glucose-1P => trehalose (module M00565, partly present)
1) D-Glucose 1-phosphate <=> ADP-glucose. ATP + D-Glucose 1-phosphate <=> Diphosphate + ADP-glucose (R00948, EC 2.7.7.27). Catalysed by glucose-1-phosphate adenylyltransferase: glgC (V428_13630), glgC (V428_15045), glgC (V428_21035).
2) ADP-glucose <=> Amylose. ADP-glucose + Amylose <=> ADP + Amylose (R02421, EC 2.4.1.21). Catalysed by starch synthase: V428_21040.
3) Amylose <=> Starch (R02110, EC 2.4.1.18). Catalysed by 1,4-alpha-glucan branching enzyme: V428_19870.
4) Starch <=> Maltodextrin. Starch + n H2O <=> (n+1) Maltodextrin (R11261, EC 3.2.1.68). Catalysed by isoamylase: V428_11310, V428_19865.
5) Maltodextrin <=> 1-alpha-D-[(1->4)-alpha-D-Glucosyl](n-1)-alpha-D-glucopyranoside. Reaction R01824. No gene is listed for this step.
6) 1-alpha-D-[(1->4)-alpha-D-Glucosyl](n-1)-alpha-D-glucopyranoside <=> alpha,alpha-Trehalose. Reaction R11256. No gene is listed for this step.

## dTDP-L-Rha biosynthesis, Glc-1P => dTDP-L-Rha (module M00793, partly present)
1) D-Glucose 1-phosphate <=> dTDP-glucose. dTTP + D-Glucose 1-phosphate <=> Diphosphate + dTDP-glucose (R02328, EC 2.7.7.24). Catalysed by glucose-1-phosphate thymidylyltransferase: V428_16020.
2) dTDP-glucose <=> dTDP-4-oxo-6-deoxy-D-glucose. dTDP-glucose <=> dTDP-4-oxo-6-deoxy-D-glucose + H2O (R06513, EC 4.2.1.46). Catalysed by dTDP-glucose 4,6-dehydratase: V428_16095.
3) dTDP-4-oxo-6-deoxy-D-glucose <=> dTDP-4-dehydro-beta-L-rhamnose. Reaction R06514. No gene is listed for this step.
4) dTDP-4-dehydro-beta-L-rhamnose <=> dTDP-L-rhamnose. dTDP-L-rhamnose + NADP+ <=> dTDP-4-dehydro-beta-L-rhamnose + NADPH + H+ (R02777, EC 1.1.1.133). Catalysed by dTDP-4-dehydrorhamnose reductase: V428_16025.

## C10-C20 isoprenoid biosynthesis, bacteria (module M00364, partly present)
1) Dimethylallyl diphosphate + Isopentenyl diphosphate <=> Geranyl diphosphate. Dimethylallyl diphosphate + Isopentenyl diphosphate <=> Diphosphate + Geranyl diphosphate (R01658, EC 2.5.1.1). Catalysed by farnesyl diphosphate synthase: V428_18405.
2) Geranyl diphosphate + Isopentenyl diphosphate <=> trans,trans-Farnesyl diphosphate. Geranyl diphosphate + Isopentenyl diphosphate <=> Diphosphate + trans,trans-Farnesyl diphosphate (R02003, EC 2.5.1.10). Catalysed by farnesyl diphosphate synthase: V428_18405.
3) trans,trans-Farnesyl diphosphate + Isopentenyl diphosphate <=> Geranylgeranyl diphosphate. Reaction R02061. No gene is listed for this step.

## Further reactions
* 3-Oxo-OPC8-CoA <=> OPC6-CoA. OPC6-CoA + Acetyl-CoA <=> CoA + 3-Oxo-OPC8-CoA (R07891, EC 2.3.1.16). Catalysed by acetyl-CoA acyltransferase: fadA (V428_00790), V428_12655.
* 3-Oxo-OPC6-CoA <=> OPC4-CoA. OPC4-CoA + Acetyl-CoA <=> CoA + 3-Oxo-OPC6-CoA (R07895, EC 2.3.1.16). Catalysed by acetyl-CoA acyltransferase: fadA, V428_12655.
* 3-Oxo-OPC4-CoA <=> (+)-7-Isojasmonic acid CoA. (+)-7-Isojasmonic acid CoA + Acetyl-CoA <=> CoA + 3-Oxo-OPC4-CoA (R07899, EC 2.3.1.16). Catalysed by acetyl-CoA acyltransferase: fadA, V428_12655.
* Acetyl-CoA <=> Acetoacetyl-CoA. 2 Acetyl-CoA <=> CoA + Acetoacetyl-CoA (R00238, EC 2.3.1.16, 2.3.1.9). Catalysed by acetyl-CoA C-acetyltransferase: V428_12715; acetyl-CoA acyltransferase: fadA, V428_12655.
* trans-Anhydromevalonate 5-phosphate <=> Isopentenyl phosphate. trans-Anhydromevalonate 5-phosphate <=> Isopentenyl phosphate + CO2 (R12895, EC 4.1.1.126). Catalysed by flavin prenyltransferase: V428_19525.
* 2-Phosphoglycolate <=> Glycolate. 2-Phosphoglycolate + H2O <=> Glycolate + Orthophosphate (R01334, EC 3.1.3.18). Catalysed by phosphoglycolate phosphatase: V428_17725.
* Hydrogen peroxide <=> Oxygen. 2 Hydrogen peroxide <=> Oxygen + 2 H2O (R00009, EC 1.11.1.6). Catalysed by catalase: V428_22015.
* Glyoxylate + L-Glutamate <=> 2-Oxoglutarate + Glycine. Glycine + 2-Oxoglutarate <=> Glyoxylate + L-Glutamate (R00372, EC 2.6.1.-). Catalysed by 2-aminoadipate transaminase: V428_19200.
* Glycine <=> L-Serine. 5,10-Methylenetetrahydrofolate + Glycine + H2O <=> Tetrahydrofolate + L-Serine (R00945, EC 2.1.2.1). Catalysed by glycine hydroxymethyltransferase: glyA (V428_18490).
* Hydroxypyruvate <=> D-Glycerate. D-Glycerate + NAD+ <=> Hydroxypyruvate + NADH + H+ (R01388, EC 1.1.1.29). Catalysed by glycerate dehydrogenase: V428_17955.
* Glycine <=> Ammonia. Glycine + Tetrahydrofolate + NAD+ <=> 5,10-Methylenetetrahydrofolate + Ammonia + CO2 + NADH + H+ (R01221, EC 1.4.1.27). Catalysed by glycine cleavage system P protein (glycine dehydrogenase): V428_09785; dihydrolipoyl dehydrogenase: V428_21335; glycine cleavage system T protein (aminomethyltransferase): gcvT (V428_09775); glycine cleavage system H protein: V428_09780.
* D-Fructose 6-phosphate <=> D-Mannose 6-phosphate. D-Mannose 6-phosphate <=> D-Fructose 6-phosphate (R00772, EC 5.3.1.8). Catalysed by mannose-6-phosphate isomerase: V428_07980.
* D-Mannose 1-phosphate <=> GDP-mannose. GTP + D-Mannose 1-phosphate <=> Diphosphate + GDP-mannose (R00885, EC 2.7.7.13). Catalysed by mannose-1-phosphate guanylyltransferase: cpsB (V428_16045).
* Anthraniloyl-CoA <=> 2-Methylquinolin-4-ol. Anthraniloyl-CoA + 2 Malonyl-CoA <=> 2-Methylquinolin-4-ol + 3 CO2 + 3 CoA (R12049, EC 2.3.1.-). Catalysed by acyl carrier protein: V428_12025, V428_18790, V428_18795.
* Indoleglycerol phosphate <=> Indole. Indoleglycerol phosphate <=> Indole + D-Glyceraldehyde 3-phosphate (R02340, EC 4.2.1.20). Catalysed by tryptophan synthase alpha chain: V428_16185; tryptophan synthase beta chain: V428_16180.
* L-Methionine <=> S-Adenosyl-L-methionine. Orthophosphate + Diphosphate + S-Adenosyl-L-methionine <=> ATP + L-Methionine + H2O (R00177, EC 2.5.1.6). Catalysed by S-adenosylmethionine synthetase: V428_17430.
* Prephenate <=> L-Arogenate. Oxaloacetate + L-Arogenate <=> L-Aspartate + Prephenate (R01731, EC 2.6.1.57). Catalysed by aromatic-amino-acid transaminase: V428_03355.
* L-Arogenate <=> L-Phenylalanine. L-Arogenate <=> L-Phenylalanine + H2O + CO2 (R00691, EC 4.2.1.51). Catalysed by chorismate mutase / prephenate dehydratase: pheA.
* L-Lysine <=> Cadaverine. L-Lysine <=> Cadaverine + CO2 (R00462, EC 4.1.1.18). Catalysed by lysine decarboxylase: V428_06570.
* L-Glutamate + L-Cysteine => gamma-L-Glutamyl-L-cysteine. ATP + L-Glutamate + L-Cysteine <=> ADP + Orthophosphate + gamma-L-Glutamyl-L-cysteine (R00894, EC 6.3.2.2). Catalysed by glutamate---cysteine ligase: V428_03845.
* trans,trans-Farnesyl diphosphate <=> di-trans,poly-cis-Undecaprenyl diphosphate. trans,trans-Farnesyl diphosphate + 8 Isopentenyl diphosphate <=> di-trans,poly-cis-Undecaprenyl diphosphate + 8 Diphosphate (R06447, EC 2.5.1.31). Catalysed by undecaprenyl diphosphate synthase: V428_06490.
* trans,trans-Farnesyl diphosphate <=> all-trans-Octaprenyl diphosphate. trans,trans-Farnesyl diphosphate + 5 Isopentenyl diphosphate <=> all-trans-Octaprenyl diphosphate + 5 Diphosphate (R09248, EC 2.5.1.90). Catalysed by octaprenyl-diphosphate synthase: V428_04920.
* Acyl-carrier protein + Malonyl-CoA <=> Malonyl-[acyl-carrier protein]. Malonyl-CoA + Acyl-carrier protein <=> CoA + Malonyl-[acyl-carrier protein] (R01626, EC 2.3.1.39). Catalysed by [acyl-carrier-protein] S-malonyltransferase: V428_12035.
* Acetyl-CoA <=> Malonyl-CoA. ATP + Acetyl-CoA + HCO3- <=> ADP + Orthophosphate + Malonyl-CoA (R00742, EC 6.4.1.2). Catalysed by acetyl-CoA carboxylase, biotin carboxylase subunit: V428_18555; acetyl-CoA carboxylase carboxyl transferase subunit alpha: V428_06555; acetyl-CoA carboxylase carboxyl transferase subunit beta: V428_14695; acetyl-CoA carboxylase biotin carboxyl carrier protein: V428_18550.
* Acetate <=> Acetyl-CoA. ATP + Acetate + CoA <=> AMP + Diphosphate + Acetyl-CoA (R00235, EC 6.2.1.1). Catalysed by acetyl-CoA synthetase: V428_18535.
* Propanoyl-CoA + Acetyl-CoA <=> 2-Methylacetoacetyl-CoA. Propanoyl-CoA + Acetyl-CoA <=> CoA + 2-Methylacetoacetyl-CoA (R00927, EC 2.3.1.16). Catalysed by acetyl-CoA acyltransferase: fadA, V428_12655.
* cis-beta-D-Glucosyl-2-hydroxycinnamate <=> cis-2-Hydroxycinnamate. cis-beta-D-Glucosyl-2-hydroxycinnamate + H2O <=> cis-2-Hydroxycinnamate + D-Glucose (R04998, EC 3.2.1.21). Catalysed by beta-glucosidase: V428_14770.
* Acetaldehyde <=> Acetate. Acetaldehyde + NADP+ + H2O <=> Acetate + NADPH + H+ (R00711, EC 1.2.1.-). Catalysed by aldehyde dehydrogenase: V428_06825.
* Malonyl-CoA <=> Dodecanoyl-[acyl-carrier protein]. Malonyl-CoA + Acetyl-CoA <=> Dodecanoyl-[acyl-carrier protein] (R11671). Catalysed by 3-oxoacyl-[acyl-carrier protein] reductase: fabG (V428_12030), fabG (V428_13095), fabG (V428_18730); [acyl-carrier-protein] S-malonyltransferase: V428_12035.
* L-Aspartate <=> Oxaloacetate. L-Aspartate + 2-Oxoglutarate <=> Oxaloacetate + L-Glutamate (R00355, EC 2.6.1.1). Catalysed by aspartate aminotransferase: V428_15530.
* Oxaloacetate <=> Phosphoenolpyruvate. ATP + Oxaloacetate <=> ADP + Phosphoenolpyruvate + CO2 (R00341, EC 4.1.1.49). Catalysed by phosphoenolpyruvate carboxykinase (ATP): V428_03040.
* Phosphoenolpyruvate + Glycerone <=> Pyruvate + Glycerone phosphate (R01012, EC 2.7.1.121). Catalysed by phosphoenolpyruvate---glycerone phosphotransferase subunit DhaK: V428_22085.
* Pyruvate <=> Phosphoenolpyruvate. ATP + Pyruvate + H2O <=> AMP + Phosphoenolpyruvate + Orthophosphate (R00199, EC 2.7.9.2). Catalysed by pyruvate, water dikinase: V428_14780.
* Pyruvate <=> Phosphoenolpyruvate. ATP + Pyruvate <=> ADP + Phosphoenolpyruvate (R00200, EC 2.7.1.40). Catalysed by pyruvate kinase: V428_00145, V428_07545, V428_17030.
* Pyruvate <=> Acetyl-CoA. Pyruvate + CoA + NAD+ <=> Acetyl-CoA + CO2 + NADH + H+ (R00209, EC 1.2.1.104). Catalysed by pyruvate dehydrogenase E1 component: aceE (V428_21345); dihydrolipoyl dehydrogenase: V428_21335; pyruvate dehydrogenase E2 component (dihydrolipoyllysine-residue acetyltransferase): aceF (V428_21340).
* Pyruvate <=> Acetyl-CoA. 2 Reduced ferredoxin + Acetyl-CoA + CO2 + 2 H+ <=> 2 Oxidized ferredoxin + Pyruvate + CoA (R01196, EC 1.2.7.1). Catalysed by pyruvate-ferredoxin/flavodoxin oxidoreductase: V428_08545, V428_17675.
* 4-Coumarate <=> 4-Hydroxystyrene. 4-Coumarate <=> 4-Hydroxystyrene + CO2 (R02952, EC 4.1.1.102). Catalysed by flavin prenyltransferase: V428_19525.
* Sinapyl alcohol <=> Syringyl lignin (R03919, EC 1.11.1.21). Catalysed by catalase-peroxidase: V428_07360.
* L-Tyrosine <=> 3-(4-Hydroxyphenyl)pyruvate. L-Tyrosine + 2-Oxoglutarate <=> 3-(4-Hydroxyphenyl)pyruvate + L-Glutamate (R00734, EC 2.6.1.1, 2.6.1.57, 2.6.1.9). Catalysed by aspartate aminotransferase: V428_15530; histidinol-phosphate aminotransferase: V428_12430; aromatic-amino-acid transaminase: V428_03355.
* Coniferyl alcohol <=> Guaiacyl lignin (R02596, EC 1.11.1.21). Catalysed by catalase-peroxidase: V428_07360.
* 4-Coumaryl alcohol <=> p-Hydroxyphenyl lignin (R04007, EC 1.11.1.21). Catalysed by catalase-peroxidase: V428_07360.
* Dimethylallyl diphosphate <=> tRNA containing 6-isopentenyladenosine. Dimethylallyl diphosphate + tRNA adenine <=> Diphosphate + tRNA containing 6-isopentenyladenosine (R01122, EC 2.5.1.75). Catalysed by tRNA dimethylallyltransferase: V428_04890.
* Dimethylallyl diphosphate <=> 1-Hydroxy-2-methyl-2-butenyl 4-diphosphate. Dimethylallyl diphosphate + 2 Oxidized ferredoxin + H2O <=> 1-Hydroxy-2-methyl-2-butenyl 4-diphosphate + 2 Reduced ferredoxin + 2 H+ (R08210, EC 1.17.7.4). Catalysed by 4-hydroxy-3-methylbut-2-en-1-yl diphosphate reductase: ispH.
* Isochorismate <=> (2S,3S)-2,3-Dihydro-2,3-dihydroxybenzoate. Isochorismate + H2O <=> (2S,3S)-2,3-Dihydro-2,3-dihydroxybenzoate + Pyruvate (R03037, EC 3.3.2.1). Catalysed by bifunctional isochorismate lyase / aryl carrier protein: V428_13605.
* (2S,3S)-2,3-Dihydro-2,3-dihydroxybenzoate <=> 2,3-Dihydroxybenzoate. (2S,3S)-2,3-Dihydro-2,3-dihydroxybenzoate + NAD+ <=> 2,3-Dihydroxybenzoate + NADH + H+ (R01505, EC 1.3.1.28). Catalysed by 2,3-dihydro-2,3-dihydroxybenzoate dehydrogenase: V428_13595.
* 2,3-Dihydroxybenzoate <=> Enterochelin. 6 ATP + 3 2,3-Dihydroxybenzoate + 3 L-Serine <=> Enterochelin + 6 AMP + 6 Diphosphate (R07644, EC 6.3.2.14). Catalysed by bifunctional isochorismate lyase / aryl carrier protein: V428_13605; enterobactin synthetase component D / holo-[acyl-carrier protein] synthase: V428_13575; 2,3-dihydroxybenzoate---[aryl-carrier protein] ligase: entE (V428_13610).
* (S)-2-Acetolactate <=> (R)-Acetoin. (S)-2-Acetolactate <=> (R)-Acetoin + CO2 (R02948, EC 4.1.1.5). Catalysed by acetolactate decarboxylase: V428_06220.
* Diacetyl <=> (S)-Acetoin. Diacetyl + NADH + H+ <=> (S)-Acetoin + NAD+ (R09078, EC 1.1.1.304). Catalysed by meso-butanediol dehydrogenase / (S,S)-butanediol dehydrogenase / diacetyl reductase: V428_22050.
* L-Valine <=> 3-Methyl-2-oxobutanoic acid. L-Valine + Pyruvate <=> 3-Methyl-2-oxobutanoic acid + L-Alanine (R01215, EC 2.6.1.66). Catalysed by valine--pyruvate aminotransferase: avtA (V428_00045); alanine-synthesizing transaminase: V428_14435.
* 2-Oxoglutarate <=> Succinyl-CoA. 2-Oxoglutarate + CoA + NAD+ <=> Succinyl-CoA + CO2 + NADH + H+ (R08549, EC 1.2.1.105). Catalysed by 2-oxoglutarate dehydrogenase E1 component: V428_10710; dihydrolipoyl dehydrogenase: V428_21335; 2-oxoglutarate dehydrogenase E2 component (dihydrolipoamide succinyltransferase): V428_10715.
* L-Glutamate <=> 2-Oxoglutarate. 2 L-Glutamate + NADP+ <=> L-Glutamine + 2-Oxoglutarate + NADPH + H+ (R00114, EC 1.4.1.13). Catalysed by glutamate synthase (NADPH) large chain: gltB (V428_14865); glutamate synthase (NADPH) small chain: V428_14870.
* L-Glutamate <=> L-Glutamyl 5-phosphate. ATP + L-Glutamate <=> ADP + L-Glutamyl 5-phosphate (R00239, EC 2.7.2.11). Catalysed by glutamate 5-kinase: V428_18915.
* L-Glutamate <=> N-Acetyl-L-glutamate. Acetyl-CoA + L-Glutamate <=> CoA + N-Acetyl-L-glutamate (R00259, EC 2.3.1.1). Catalysed by amino-acid N-acetyltransferase: V428_14140.
* N-Acetyl-L-glutamate <=> N-Acetyl-L-glutamate 5-phosphate. ATP + N-Acetyl-L-glutamate <=> ADP + N-Acetyl-L-glutamate 5-phosphate (R02649, EC 2.7.2.8). Catalysed by acetylglutamate kinase: V428_03195.
* Uroporphyrinogen I <=> Coproporphyrinogen I. Uroporphyrinogen I <=> Coproporphyrinogen I + 4 CO2 (R04972, EC 4.1.1.37). Catalysed by uroporphyrinogen decarboxylase: hemE.
* Heme <=> Heme O. Heme + H2O + trans,trans-Farnesyl diphosphate <=> Heme O + Diphosphate (R07411, EC 2.5.1.141). Catalysed by heme o synthase: V428_16430.
* Heme <=> Biliverdin-IX-delta. Heme + 3 Reduced acceptor + 3 Oxygen <=> Biliverdin-IX-delta + CO + Fe2+ + 3 Acceptor + 3 H2O (R11816, EC 1.14.99.58). Catalysed by heme oxygenase (biliverdin-IX-beta and delta-forming): V428_05400.
* 3-Phospho-D-glycerate <=> 3-Phospho-D-glyceroyl phosphate. ATP + 3-Phospho-D-glycerate <=> ADP + 3-Phospho-D-glyceroyl phosphate (R01512, EC 2.7.2.3). Catalysed by phosphoglycerate kinase: V428_04170.
* 3-Phospho-D-glycerate <=> 3-Phosphonooxypyruvate. 3-Phospho-D-glycerate + NAD+ <=> 3-Phosphonooxypyruvate + NADH + H+ (R01513, EC 1.1.1.95). Catalysed by D-3-phosphoglycerate dehydrogenase / 2-oxoglutarate reductase: V428_15000, V428_18590.
* L-Serine <=> Pyruvate. L-Serine <=> Pyruvate + Ammonia (R00220, EC 4.3.1.17, 4.3.1.19). Catalysed by L-serine dehydratase: V428_12735, V428_12740; threonine dehydratase: V428_22875.
* L-Serine <=> O-Phospho-L-serine. O-Phospho-L-serine + H2O <=> L-Serine + Orthophosphate (R00582, EC 3.1.3.3). Catalysed by phosphoserine phosphatase: V428_20185.
* O-Phospho-L-serine <=> 3-Phosphonooxypyruvate. O-Phospho-L-serine + 2-Oxoglutarate <=> 3-Phosphonooxypyruvate + L-Glutamate (R04173, EC 2.6.1.52). Catalysed by phosphoserine aminotransferase: V428_13510.
* L-Cystathionine <=> L-Homocysteine. L-Cystathionine + H2O <=> L-Homocysteine + Ammonia + Pyruvate (R01286, EC 4.4.1.13). Catalysed by cysteine-S-conjugate beta-lyase: V428_07955, V428_17330.
* L-Homocysteine <=> L-Methionine. 5-Methyltetrahydrofolate + L-Homocysteine <=> Tetrahydrofolate + L-Methionine (R00946, EC 2.1.1.13). Catalysed by 5-methyltetrahydrofolate--homocysteine methyltransferase: V428_02370.
* 2-(2'-Methylthio)ethylmalic acid <=> 3-(2'-Methylthio)ethylmalic acid (R08620, EC 4.2.1.170). Catalysed by 3-isopropylmalate/(R)-2-methylmalate dehydratase large subunit: V428_04680.
* 2-Oxo-5-methylthiopentanoic acid <=> Homomethionine. 2-Oxo-5-methylthiopentanoic acid + L-Amino acid <=> Homomethionine + 2-Oxo acid (R08622, EC 2.6.1.-). Catalysed by branched-chain amino acid aminotransferase: V428_22885.
* L-Homocysteine <=> L-Methionine. 5-Methyltetrahydropteroyltri-L-glutamate + L-Homocysteine <=> Tetrahydropteroyltri-L-glutamate + L-Methionine (R04405, EC 2.1.1.14). Catalysed by 5-methyltetrahydropteroyltriglutamate--homocysteine methyltransferase: V428_10855.
* D-Glycerate <=> 2-Phospho-D-glycerate. D-Glycerate + ATP <=> 2-Phospho-D-glycerate + ADP (R08572, EC 2.7.1.165). Catalysed by glycerate 2-kinase: V428_03450.
* 2-Phospho-D-glycerate <=> Phosphoenolpyruvate. 2-Phospho-D-glycerate <=> Phosphoenolpyruvate + H2O (R00658, EC 4.2.1.11). Catalysed by enolase 1/2/3: eno (V428_04370).
* 2-Phospho-D-glycerate <=> 3-Phospho-D-glycerate (R01518, EC 5.4.2.12). Catalysed by 2,3-bisphosphoglycerate-independent phosphoglycerate mutase: V428_01555.
* Ammonia <=> Carbamoyl phosphate. ATP + Ammonia + HCO3- <=> ADP + Carbamoyl phosphate + H2O (R00150, EC 2.7.2.2). Catalysed by carbamate kinase: V428_12585, V428_16285, V428_22520.
* Ammonia <=> L-Glutamine. L-Glutamine + H2O <=> L-Glutamate + Ammonia (R00256, EC 3.5.1.2, 6.3.5.5). Catalysed by glutaminase: V428_19180; carbamoyl-phosphate synthase large subunit: carB; carbamoyl-phosphate synthase small subunit: V428_14970.
* L-Proline <=> (S)-1-Pyrroline-5-carboxylate. L-Proline + NAD+ <=> (S)-1-Pyrroline-5-carboxylate + NADH + H+ (R01248, EC 1.5.1.2). Catalysed by pyrroline-5-carboxylate reductase: V428_20080.
* L-Proline <=> (S)-1-Pyrroline-5-carboxylate. L-Proline + NADP+ <=> (S)-1-Pyrroline-5-carboxylate + NADPH + H+ (R01251, EC 1.5.1.2). Catalysed by pyrroline-5-carboxylate reductase: V428_20080.
* L-Proline <=> (S)-1-Pyrroline-5-carboxylate. L-Proline + Quinone <=> (S)-1-Pyrroline-5-carboxylate + Hydroquinone (R01253, EC 1.5.5.2). Catalysed by RHH-type transcriptional regulator, proline utilization regulon repressor / proline dehydrogenase / delta 1-pyrroline-5-carboxylate dehydrogenase: V428_04145.
* ATP + Glycerol <=> ADP + sn-Glycerol 3-phosphate (R00847, EC 2.7.1.30). Catalysed by glycerol kinase: glpK (V428_09315).
* Links Glycerol and Glycerone. Glycerol + NAD+ <=> Glycerone + NADH + H+ (R01034, EC 1.1.1.6). Catalysed by glycerol dehydrogenase: V428_11205, gldA (V428_22070).
* Links Triacylglycerol and 1,2-Diacyl-sn-glycerol. Triacylglycerol + H2O <=> 1,2-Diacyl-sn-glycerol + Fatty acid (R02250, EC 3.1.1.3). Catalysed by triacylglycerol lipase: V428_02780.
* CDP-diacylglycerol <=> Phosphatidylserine. CDP-diacylglycerol + L-Serine <=> CMP + Phosphatidylserine (R01800, EC 2.7.8.8). Catalysed by CDP-diacylglycerol---serine O-phosphatidyltransferase: pssA (V428_01515).
* Phosphatidylserine <=> Phosphatidylethanolamine. Phosphatidylserine <=> Phosphatidylethanolamine + CO2 (R02055, EC 4.1.1.65). Catalysed by phosphatidylserine decarboxylase: V428_19100, V428_22480.
* Phosphatidate <=> CDP-diacylglycerol. CTP + Phosphatidate <=> Diphosphate + CDP-diacylglycerol (R01799, EC 2.7.7.41). Catalysed by phosphatidate cytidylyltransferase: V428_06495.
* Phosphatidate <=> 1-Acyl-sn-glycerol 3-phosphate. Phosphatidate + CoA <=> 1-Acyl-sn-glycerol 3-phosphate + Acyl-CoA (R02241, EC 2.3.1.51). Catalysed by 1-acyl-sn-glycerol-3-phosphate acyltransferase: V428_20730.
* 1,2-Diacyl-sn-glycerol <=> Phosphatidate. ATP + 1,2-Diacyl-sn-glycerol <=> ADP + Phosphatidate (R02240, EC 2.7.1.107). Catalysed by diacylglycerol kinase (ATP): V428_15005.
* Links Triacylglycerol and 1,2-Diacyl-sn-glycerol. Triacylglycerol + CoA <=> 1,2-Diacyl-sn-glycerol + Acyl-CoA (R02251, EC 2.3.1.20). Catalysed by wax synthase / diacylglycerol O-acyltransferase: V428_11935.
* ADP <=> ATP. ATP + NDP <=> ADP + Nucleoside triphosphate (R00331, EC 2.7.4.6). Catalysed by nucleoside-diphosphate kinase: V428_09940.
* L-Glutamate 5-semialdehyde <=> L-Glutamyl 5-phosphate. L-Glutamate 5-semialdehyde + Orthophosphate + NADP+ <=> L-Glutamyl 5-phosphate + NADPH + H+ (R03313, EC 1.2.1.41). Catalysed by glutamate-5-semialdehyde dehydrogenase: V428_18910.
